akk_GCF_018847015.1 (Zhangjyfree/fast-mic-manuscript): Calvin-Benson-Bassham cycle
Organism: an organism or community that the file does not name
24 reactions and 5 genes.

1. D-Fructose-1,6-bisphosphate 1-phosphohydrolase (rxn00549_c0), EC 3.1.3.11
   H2O + D-fructose-1,6-bisphosphate => Phosphate + D-fructose-6-phosphate  (cytosol)
   KEGG R00762; MetaNetX MNXR106670

2. D-Fructose 6-phosphate:D-glyceraldehyde-3-phosphate glycolaldehyde transferase (rxn00785_c0), EC 2.2.1.1
   D-fructose-6-phosphate + Glyceraldehyde3-phosphate <=> D-Xylulose5-phosphate + D-Erythrose4-phosphate  (cytosol)
   Genes: NZ_CP072018_1_1327
   KEGG R01067; MetaNetX MNXR106812

3. D-Ribulose-5-phosphate 3-epimerase (rxn01116_c0), EC 5.1.3.1
   D-Ribulose5-phosphate <=> D-Xylulose5-phosphate  (cytosol)
   KEGG R01529; MetaNetX MNXR104083

4. Sedoheptulose-7-phosphate:D-glyceraldehyde-3-phosphate glycolaldehyde transferase (rxn01200_c0), EC 2.2.1.1
   Glyceraldehyde3-phosphate + Sedoheptulose7-phosphate <=> ribose-5-phosphate + D-Xylulose5-phosphate  (cytosol)
   Genes: NZ_CP072018_1_1327
   MetaNetX MNXR107105

5. D-ribose-5-phosphate aldose-ketose-isomerase (rxn00777_c0), EC 5.3.1.6
   ribose-5-phosphate <=> D-Ribulose5-phosphate  (cytosol)
   MetaNetX MNXR106809

6. D-ribose-5-phosphate aldose-ketose-isomerase (rxn15114_c0), EC 5.3.1.6
   alpha-D-Ribose 5-phosphate <=> D-Ribulose5-phosphate  (cytosol)

7. sedoheptulose-7-phosphate:D-glyceraldehyde-3-phosphate glycolaldehydetransferase (rxn04443_c0), EC 2.2.1.1
   ribose-5-phosphate + Aminofructose 6-phosphate <=> Sedoheptulose7-phosphate + Iminoerythrose 4-phosphate  (cytosol)
   Genes: NZ_CP072018_1_1327
   MetaNetX MNXR110376

8. D-Sedoheptulose-7-phosphate:thiamin diphosphate glycolaldehydetransferase (rxn04678_c0), EC 2.2.1.1
   TPP + Sedoheptulose7-phosphate <=> ribose-5-phosphate + 2-(1,2-Dihydroxyethyl)-TPP  (cytosol)
   Genes: NZ_CP072018_1_1327
   MetaNetX MNXR110600

9. D-xylulose-5-phosphate:thiamin diphosphate glycolaldehydetransferase (rxn04676_c0), EC 2.2.1.1
   TPP + D-Xylulose5-phosphate <=> Glyceraldehyde3-phosphate + 2-(1,2-Dihydroxyethyl)-TPP  (cytosol)
   Genes: NZ_CP072018_1_1327
   KEGG R06861; MetaNetX MNXR110598

10. D-glyceraldehyde-3-phosphate aldose-ketose-isomerase (rxn00747_c0), EC 5.3.1.1
   Glyceraldehyde3-phosphate <=> Glycerone-phosphate  (cytosol)
   Genes: NZ_CP072018_1_649
   KEGG R01015; MetaNetX MNXR104918

11. D-fructose-1,6-bisphosphate D-glyceraldehyde-3-phosphate-lyase (glycerone-phosphate-forming) (rxn00786_c0), EC 4.1.2.13
   D-fructose-1,6-bisphosphate <=> Glycerone-phosphate + Glyceraldehyde3-phosphate  (cytosol)
   Genes: NZ_CP072018_1_856
   KEGG R01068; MetaNetX MNXR99459

12. Sedoheptulose 1,7-bisphosphate D-glyceraldehyde-3-phosphate-lyase (rxn01334_c0), EC 4.1.2.13
   Sedoheptulose 1,7-bisphosphate <=> Glycerone-phosphate + D-Erythrose4-phosphate  (cytosol)
   Genes: NZ_CP072018_1_856
   KEGG R01829; MetaNetX MNXR99461

13. D-Fructose 1-phosphate D-glyceraldehyde-3-phosphate-lyase (rxn01870_c0), EC 4.1.2.13
   D-fructose-1-phosphate <=> Glycerone-phosphate + D-Glyceraldehyde  (cytosol)
   Genes: NZ_CP072018_1_856
   KEGG R02568; MetaNetX MNXR99460

14. beta-D-fructose-1,6-bisphosphate D-glyceraldehyde-3-phosphate-lyase (glycerone-phosphate-forming) (rxn15116_c0), EC 4.1.2.13
   1,6-di-O-phosphonato-beta-D-fructofuranose <=> Glycerone-phosphate + Glyceraldehyde3-phosphate  (cytosol)
   Genes: NZ_CP072018_1_856

15. D-Glyceraldehyde-3-phosphate:NAD+ oxidoreductase(phosphorylating) (rxn00781_c0), EC 1.2.1.12
   Phosphate + NAD + Glyceraldehyde3-phosphate <=> H+ + NADH + 1,3-Bisphospho-D-glycerate  (cytosol)
   Genes: NZ_CP072018_1_364
   KEGG R01061; MetaNetX MNXR100040

16. D-Glyceraldehyde-3-phosphate:NADP+ oxidoreductase(phosphorylating) (rxn00782_c0), EC 1.2.1.13
   H+ + NADPH + 1,3-Bisphospho-D-glycerate => Phosphate + NADP + Glyceraldehyde3-phosphate  (cytosol)
   Genes: NZ_CP072018_1_364
   KEGG R01063; MetaNetX MNXR100041

17. Sedoheptulose-7-phosphate:D-glyceraldehyde-3-phosphate glycolaldehyde transferase (rxn15228_c0), EC 2.2.1.1
   Glyceraldehyde3-phosphate + Sedoheptulose7-phosphate <=> D-Xylulose5-phosphate + alpha-D-Ribose 5-phosphate  (cytosol)
   Genes: NZ_CP072018_1_1327

18. beta-D-Fructose 6-phosphate:D-glyceraldehyde-3-phosphate glycolaldehyde transferase (rxn15271_c0), EC 2.2.1.1
   Glyceraldehyde3-phosphate + 6-O-phosphonato-beta-D-fructofuranose <=> D-Xylulose5-phosphate + D-Erythrose4-phosphate  (cytosol)
   Genes: NZ_CP072018_1_1327

19. sedoheptulose-7-phosphate:D-glyceraldehyde-3-phosphate glycolaldehydetransferase (rxn15630_c0), EC 2.2.1.1
   Aminofructose 6-phosphate + alpha-D-Ribose 5-phosphate <=> Sedoheptulose7-phosphate + Iminoerythrose 4-phosphate  (cytosol)
   Genes: NZ_CP072018_1_1327

20. D-Sedoheptulose-7-phosphate:thiamin diphosphate glycolaldehydetransferase (rxn15640_c0), EC 2.2.1.1
   TPP + Sedoheptulose7-phosphate <=> 2-(1,2-Dihydroxyethyl)-TPP + alpha-D-Ribose 5-phosphate  (cytosol)
   Genes: NZ_CP072018_1_1327

21. ATP:3-phospho-D-glycerate 1-phosphotransferase (rxn01100_c0), EC 2.7.2.3
   ATP + 3-Phosphoglycerate <=> ADP + 1,3-Bisphospho-D-glycerate  (cytosol)
   Genes: NZ_CP072018_1_363
   KEGG R01512; MetaNetX MNXR102538

22. beta-D-Fructose 1,6-bisphosphate 1-phosphohydrolase (rxn15494_c0), EC 3.1.3.11
   H2O + 1,6-di-O-phosphonato-beta-D-fructofuranose => Phosphate + 6-O-phosphonato-beta-D-fructofuranose  (cytosol)

23. Fructose-bisphosphatase (rxn33589_c0), EC 3.1.3.11
   H2O + 1,6-di-O-phosphonato-beta-D-fructofuranose => Phosphate + D-fructose-6-phosphate  (cytosol)

24. Ribulose Phosphate 3 Epimerase (rxn33862_c0), EC 5.1.3.1
   L-ribulose-5-phosphate <=> L-Xylulose 5-phosphate  (cytosol)